Reactions with no subsystem in Limosilactobacillus reuteri
Subsystem of Lreu_LR14 (Lactobacillus_reuteri_MM41A_GEM), a genome-scale metabolic model of Limosilactobacillus reuteri. It holds 108 reactions and 131 genes.

1. Aryl alcohol dehydrogenase
   H+ + Nicotinamide adenine dinucleotide - reduced + Phenylacetaldehyde ⇌ Nicotinamide adenine dinucleotide + Phenylethyl alcohol  (cytosol)
   Genes: DKZ31_01755 or DKZ31_09480

2. Acyl carrier protein synthase
   Apoprotein + Coenzyme A → Acyl carrier protein + H+ + Adenosine 3',5'-bisphosphate  (cytosol)
   Genes: ((LLMG_RS08960_missing and DKZ31_10550) or ((DKZ31_07335 and DKZ31_10550) or (lp_1672_missing and DKZ31_10550))) or (DKZ31_10550 or DKZ31_09865)

3. acylphosphatase
   Acetyl phosphate + H2O → Acetate + H+ + Phosphate  (cytosol)
   Genes: DKZ31_03735

4. Adenosylcobinamide-phosphate synthase
   adenosyl-cobyric acid + D-1-Aminopropan-2-ol O-phosphate + ATP → Adenosyl cobinamide phosphate + ADP + H+ + Phosphate  (cytosol)
   Genes: DKZ31_04475

5. Adenine Adenosylcobalamin 5-phosphate synthase
   Adenosine-GDP-cobinamide + adenine ribotide phosphate (7-(5-phospho-α-D-ribosyl)adenine) → Co-alpha-[alpha-(adenin-9-yl)]-Co-beta-adenosylcobamide 5-phosphate + GMP + H+  (cytosol)
   Genes: DKZ31_04360

6. Adenine Adenosylcobalamide phosphate phosphatase
   Co-alpha-[alpha-(adenin-9-yl)]-Co-beta-adenosylcobamide 5-phosphate + H2O → Pseudo Coenzyme B12 (Co-alpha-[alpha-(adenin-7-yl)]-Co-beta-adenosylcobamide) + Phosphate  (cytosol)
   Genes: DKZ31_04355

7. Acetyl diaminopimelate deacetylase
   H2O + H+ + N6 Acetyl LL 2 6 diaminoheptanedioate → LL-2,6-Diaminoheptanedioate + Acetate  (cytosol)
   Genes: DKZ31_03075

8. 2-methylpropanol dehydrogenase
   2-methylpropanal + H+ + Nicotinamide adenine dinucleotide - reduced ⇌ 2-methylpropanol + Nicotinamide adenine dinucleotide  (cytosol)
   Genes: DKZ31_04535

9. Arginine deiminase
   L-Arginine + H2O → L-Citrulline + H+ + Ammonia  (cytosol)
   Genes: DKZ31_06785

10. Cyclopropane fatty acid synthase n180
   S-Adenosyl-L-methionine + Cis Octadec 2 enoyl acyl carrier protein → S-Adenosyl-L-homocysteine + Cyclopropanoyl octadecanoyl acyl carrier protein + H+  (cytosol)
   Genes: DKZ31_05725 or lp_1696_missing

11. 1 Acyl glycerol 3 phosphate acyltransferase lactis specific specific
   0.03 Cis Hexadec 2 enoyl acyl carrier protein + 0.005 Cis Tetradec 2 enoyl acyl carrier protein + 0.01 1 Acyl sn glycerol 3 phosphate lactis specific + 0.13 Cyclopropanoyl octadecanoyl acyl carrier protein + 0.295 Hexadecanoyl acyl carrier protein + 0.01 Octadecanoyl acyl carrier protein + 0.44 Cis Octadec 2 enoyl acyl carrier protein + 0.09 Tetradecanoyl acyl carrier protein → Acyl carrier protein + 0.01 Phosphatidic acid Lactis specific  (cytosol)
   Genes: DKZ31_07580

12. CDP Diacylglycerol synthetase Lactis specific
   CTP + H+ + 0.01 Phosphatidic acid Lactis specific ⇌ 0.01 CDPdiacylglycerol lactis specific + Diphosphate  (cytosol)
   Genes: DKZ31_08080

13. Phosphatidylglycerol synthase lactis specific
   0.01 CDPdiacylglycerol lactis specific + Glycerol 3-phosphate ⇌ CMP + H+ + 0.01 Phosphatidylglycerophosphate lactis specific  (cytosol)
   Genes: DKZ31_04985

14. Phosphatidylglycerol phosphate phosphatase (LRE specific)
   H2O + Phosphatidylglycerophosphate lactis specific → Phospatidylglycerol Lactis specific + Phosphate  (cytosol)
   Genes: DKZ31_07145

15. Biomass equation LLA specific
   0.0064 capsular polysaccharide linkage unit LRE specific [default] + 0.00074 DNA composition lactis specific [cytosol] + 0.00015 Lipoteichoic acid n16 with 0 38 ala and 062 gal [cytosol] + 0.119 Peptidoglycan [cytosol] + 0.004201 Protein for biomass lactis specific v3 [cytosol] + 0.00329 RNA biosynthesis lactis [cytosol] + 39.4 ATP [cytosol] + 0.000138 Cardiolipin lactis specific [cytosol] + 0.0002 Coenzyme A [cytosol] + 9.6e-05 Diglucosyl 1 2 diacylglycerol [cytosol] + 39.4 H2O [cytosol] + 1.3e-05 1 lysyl phosphatidyl glycerol LRE specific [default] + 1.3e-05 Monoglucosyl 1 2 diacylglycerol [cytosol] + 0.002 Nicotinamide adenine dinucleotide [cytosol] + 6.1e-05 Phospatidylglycerol Lactis specific [cytosol] + 1e-05 5,6,7,8-Tetrahydrofolate [cytosol] + 1e-05 Thiamine diphosphate [cytosol] + 0.0002 Undecaprenyl diphosphate [cytosol] → 39.4 ADP [cytosol] + 39.4 H+ [cytosol] + 39.4 Phosphate [cytosol]

16. Biomass equation LLA specific
   0.0064 capsular polysaccharide linkage unit LRE specific [default] + 0.00074 DNA composition lactis specific [cytosol] + 0.00015 Lipoteichoic acid n16 with 0 38 ala and 062 gal [cytosol] + 0.119 Peptidoglycan [cytosol] + 0.004201 Protein for biomass lactis specific v3 [cytosol] + 0.00329 RNA biosynthesis lactis [cytosol] + 0.000138 Cardiolipin lactis specific [cytosol] + 0.0002 Coenzyme A [cytosol] + 9.6e-05 Diglucosyl 1 2 diacylglycerol [cytosol] + H2O [cytosol] + 1.3e-05 1 lysyl phosphatidyl glycerol LRE specific [default] + 1.3e-05 Monoglucosyl 1 2 diacylglycerol [cytosol] + 0.002 Nicotinamide adenine dinucleotide [cytosol] + 6.1e-05 Phospatidylglycerol Lactis specific [cytosol] + 1e-05 5,6,7,8-Tetrahydrofolate [cytosol] + 1e-05 Thiamine diphosphate [cytosol] + 0.0002 Undecaprenyl diphosphate [cytosol] → Closed in the default model.

17. Cardiolipin Synthase lactis specific
   0.02 Phospatidylglycerol Lactis specific ⇌ 0.01 Cardiolipin lactis specific + Glycerol  (cytosol)
   Genes: DKZ31_02615 or DKZ31_05830

18. Lipoteichoic acid synthase LPL specific
   0.01 Diglucosyl 1 2 diacylglycerol + 0.16 Phospatidylglycerol Lactis specific → 0.16 1 2 diacylglycerol lactis specific + 0.01 Lipoteichoic acid n16 Lactis specific  (cytosol)

19. 1 2 diacylglycerol 3 glucosyltransferase Lactis specific
   0.01 1 2 diacylglycerol lactis specific + 2 UDPglucose → 0.01 Diglucosyl 1 2 diacylglycerol + 2 H+ + 2 UDP  (cytosol)
   Genes: LLMG_RS12135_missing and DKZ31_09220

20. Diacylglycerol kinase Lactis specific
   0.01 1 2 diacylglycerol lactis specific + ATP → ADP + H+ + 0.01 Phosphatidic acid Lactis specific  (cytosol)
   Genes: DKZ31_06295

21. Phosphatidic acid phosphatase
   H2O + 0.01 Phosphatidic acid Lactis specific → 0.01 1 2 diacylglycerol lactis specific + Phosphate  (cytosol)

22. UDP glucosyltransferase monoacylglycerol
   0.01 1 2 diacylglycerol lactis specific + UDPglucose → H+ + 0.01 Monoglucosyl 1 2 diacylglycerol + UDP  (cytosol)
   Genes: DKZ31_02955

23. UDP glucosyltransferase diacylglycerol
   0.01 Monoglucosyl 1 2 diacylglycerol + UDPglucose → 0.01 Diglucosyl 1 2 diacylglycerol + H+ + UDP  (cytosol)
   Genes: DKZ31_02955

24. D Alanine lipoteichoic acid ligase
   0.01 Lipoteichoic acid n16 Lactis specific + 6 D-Alanine + 6 ATP → 0.01 Lipoteichoic acid n16 with 038 ala substitutions + 6 ADP + 6 Phosphate  (cytosol)
   Genes: (LLMG_RS06170_missing and DKZ31_10540 and DKZ31_10535 and DKZ31_10525) or ((DKZ31_10540 and DKZ31_10535 and lp_2017_missing and DKZ31_10525) or (DKZ31_10540 and DKZ31_10535 and lp_1406_missing and DKZ31_10525))

25. Galactose lipoteichoic acid ligase
   0.01 Lipoteichoic acid n16 with 038 ala substitutions + 9.8 UDPgalactose → 0.01 Lipoteichoic acid n16 with 0 38 ala and 062 gal + 9.8 H+ + 9.8 UDP  (cytosol)

26. Glycerol 3 phosphate acyltransferase Lactis specific
   0.03 Cis Hexadec 2 enoyl acyl carrier protein + 0.005 Cis Tetradec 2 enoyl acyl carrier protein + 0.13 Cyclopropanoyl octadecanoyl acyl carrier protein + Glycerol 3-phosphate + 0.295 Hexadecanoyl acyl carrier protein + 0.01 Octadecanoyl acyl carrier protein + 0.44 Cis Octadec 2 enoyl acyl carrier protein + 0.09 Tetradecanoyl acyl carrier protein → Acyl carrier protein + 0.01 1 Acyl sn glycerol 3 phosphate lactis specific  (cytosol)

27. CPS synthase complex LPL specific
   dTDP 6 deoxy L mannose [default] + 5 H2O [cytosol] + 2 UDPglucose [cytosol] + 2 UDPgalactose [cytosol] ⇌ capsular polysaccharide linkage unit LRE specific [default] + DTDP [cytosol] + 6 H+ [cytosol] + 3 UDP [cytosol] + UMP [cytosol]
   Genes: (lp_1177_missing and lp_1178_missing and DKZ31_02370 and DKZ31_02340 and lp_1181_missing and lp_1182_missing and lp_1183_missing and lp_1184_missing and lp_1185_missing) or (DKZ31_08255 and DKZ31_08260 and DKZ31_08970 and lp_1201_missing and lp_1202_missing and lp_1203_missing and lp_1204_missing and lp_1205_missing and DKZ31_08315) or (lp_1215_missing and lp_1216_missing and lp_1220_missing and lp_1221_missing and lp_1222_missing and lp_1224_missing and lp_1225_missing and lp_1226_missing and lp_1227_missing) or (lp_2099_missing and lp_2100_missing and lp_2101_missing and lp_2102_missing and lp_2103_missing and lp_2104_missing and lp_2106_missing and lp_2107_missing and lp_2108_missing)

28. CPS synthase complex LPL specific
   2 dTDP 6 deoxy L mannose [default] + 4 H2O [cytosol] + UDPglucose [cytosol] + UDPgalactose [cytosol] ⇌ capsular polysaccharide linkage unit LRE specific [default] + 2 DTDP [cytosol] + 5 H+ [cytosol] + UDP [cytosol] + UMP [cytosol]
   Genes: (lp_1177_missing and lp_1178_missing and DKZ31_02370 and DKZ31_02340 and lp_1181_missing and lp_1182_missing and lp_1183_missing and lp_1184_missing and lp_1185_missing) or (DKZ31_08255 and DKZ31_08260 and DKZ31_08970 and lp_1201_missing and lp_1202_missing and lp_1203_missing and lp_1204_missing and lp_1205_missing and DKZ31_08315) or (lp_1215_missing and lp_1216_missing and lp_1220_missing and lp_1221_missing and lp_1222_missing and lp_1224_missing and lp_1225_missing and lp_1226_missing and lp_1227_missing) or (lp_2099_missing and lp_2100_missing and lp_2101_missing and lp_2102_missing and lp_2103_missing and lp_2104_missing and lp_2106_missing and lp_2107_missing and lp_2108_missing)

29. cystathionine gamma/beta-lyase
   H2O + L-Homocysteine → 2-Oxobutanoate + Hydrogen sulfide + Ammonium  (cytosol)
   Genes: DKZ31_04140

30. DCMP deaminase
   DCMP + H2O → DUMP + Ammonia  (cytosol)
   Genes: DKZ31_03220

31. 1 4 dihydroxy 2 naphthoate octaprenyltransferase
   1,4-Dihydroxy-2-naphthoate + Nicotinamide adenine dinucleotide + All-trans-Octaprenyl diphosphate → 2-Demethylmenaquinone 8 + CO2 + Nicotinamide adenine dinucleotide - reduced + Diphosphate  (cytosol)
   Genes: DKZ31_11245

32. DNA synthesis LLA specific
   1.37 ATP + 0.32 DATP + 0.18 DCTP + 0.18 DGTP + 0.32 DTTP + 1.37 H2O → 0.01 DNA composition lactis specific + 1.37 ADP + 1.37 H+ + 1.37 Phosphate + Diphosphate  (cytosol)

33. dihydrouracil dehydrogenase (NADP)
   5,6-dihydrouracil + Nicotinamide adenine dinucleotide phosphate ⇌ H+ + Nicotinamide adenine dinucleotide phosphate - reduced + Uracil  (cytosol)
   Genes: DKZ31_09150 or DKZ31_09145

34. Fumarate reductase NADH
   Fumarate + H+ + Nicotinamide adenine dinucleotide - reduced ⇌ Nicotinamide adenine dinucleotide + Succinate  (cytosol)
   Genes: DKZ31_07420

35. Aldose 1 epimerase
   D-Galactose ⇌ Alpha D galactose  (cytosol)
   Genes: lp_1731_missing or DKZ31_11405 or lp_0826_missing

36. Galactokinase
   Alpha D galactose + ATP → ADP + Alpha-D-Galactose 1-phosphate + H+  (cytosol)
   Genes: DKZ31_02530

37. glutamyl tRNA Gln L glutamine amido ligase ADP forming
   ATP + L-Glutamine + L-Glutamyl-tRNA(Glu) + H2O ⇌ ADP + L-Glutaminyl-tRNA(Gln) + L-Glutamate + H+ + Phosphate  (cytosol)
   Genes: DKZ31_02030 and DKZ31_02035 and DKZ31_02025

38. Protein synthesis LLA for lactis v1
   0.086 L-Alanyl-tRNA(Ala) + 0.041 L-Arginyl-tRNA(Arg) + 0.059 L-Asparaginyl-tRNA(Asn) + 0.031 L-Aspartyl-tRNA(Asp) + 0.306 ATP + 0.034 L-Cysteinyl-tRNA(Cys) + 0.064 L-Glutaminyl-tRNA(Gln) + 0.036 L-Glutamyl-tRNA(Glu) + 0.092 Glycyl-tRNA(Gly) + 2 GTP + 2.306 H2O + 0.015 L-Histidyl-tRNA(His) + 0.061 L-Isoleucyl-tRNA(Ile) + 0.087 L-Leucyl-tRNA(Leu) + 0.072 L-Lysine-tRNA (Lys) + 0.025 L-Methionyl-tRNA (Met) + 0.038 L-Phenylalanyl-tRNA(Phe) + 0.035 L-Prolyl-tRNA(Pro) + 0.051 L-Seryl-tRNA(Ser) + 0.056 L-Threonyl-tRNA(Thr) + 0.017 L-Tryptophanyl-tRNA(Trp) + 0.027 L-Tyrosyl-tRNA(Tyr) + 0.072 L-Valyl-tRNA(Val) → 0.001 Protein for biomass Lactis specific v1 + 0.306 ADP + 2 GDP + 2.306 H+ + 2.306 Phosphate + 0.086 TRNA(Ala) + 0.041 TRNA(Arg) + 0.059 TRNA Asn C10H17O10PR2 + 0.031 TRNA(Asp) + 0.034 TRNA(Cys) + 0.064 TRNA(Gln) + 0.036 TRNA (Glu) + 0.092 TRNA(Gly) + 0.015 TRNA(His) + 0.061 TRNA(Ile) + 0.087 TRNA(Leu) + 0.072 TRNA(Lys) + 0.025 TRNA(Met) + 0.038 TRNA(Phe) + 0.035 TRNA(Pro) + 0.051 TRNA(Ser) + 0.056 TRNA(Thr) + 0.017 TRNA(Trp) + 0.027 TRNA(Tyr) + 0.072 TRNA(Val)  (cytosol) Closed in the default model.

39. Glutamyl tRNAgln synthetase
   ATP + L-Glutamate + TRNA(Gln) → AMP + Glutamine tRNA charged with glutamate + H+ + Diphosphate  (cytosol)
   Genes: DKZ31_03630

40. Glutaminyl tRNA synthetase
   ATP + Glutamine tRNA charged with glutamate + Ammonium → AMP + L-Glutaminyl-tRNA(Gln) + H+ + Diphosphate  (cytosol)
   Genes: DKZ31_02035 and DKZ31_02030 and LLMG_RS00930_missing

41. Protein synthesis LLA for lactis v3
   0.087 L-Alanyl-tRNA(Ala) + 0.042 L-Arginyl-tRNA(Arg) + 0.047 L-Asparaginyl-tRNA(Asn) + 0.047 L-Aspartyl-tRNA(Asp) + 0.306 ATP + 0.049 L-Cysteinyl-tRNA(Cys) + 0.055 L-Glutaminyl-tRNA(Gln) + 0.055 L-Glutamyl-tRNA(Glu) + 0.059 Glycyl-tRNA(Gly) + 2 GTP + 2.307 H2O + 0.018 L-Histidyl-tRNA(His) + 0.058 L-Isoleucyl-tRNA(Ile) + 0.088 L-Leucyl-tRNA(Leu) + 0.056 L-Lysine-tRNA (Lys) + 0.02 L-Methionyl-tRNA (Met) + 0.04 L-Phenylalanyl-tRNA(Phe) + 0.043 L-Prolyl-tRNA(Pro) + 0.059 L-Seryl-tRNA(Ser) + 0.066 L-Threonyl-tRNA(Thr) + 0.008 L-Tryptophanyl-tRNA(Trp) + 0.03 L-Tyrosyl-tRNA(Tyr) + 0.073 L-Valyl-tRNA(Val) → 0.001 Protein for biomass lactis specific v3 + 0.306 ADP + 2 GDP + 2.306 H+ + 2.306 Phosphate + 0.087 TRNA(Ala) + 0.042 TRNA(Arg) + 0.047 TRNA Asn C10H17O10PR2 + 0.047 TRNA(Asp) + 0.049 TRNA(Cys) + 0.055 TRNA(Gln) + 0.055 TRNA (Glu) + 0.059 TRNA(Gly) + 0.018 TRNA(His) + 0.058 TRNA(Ile) + 0.088 TRNA(Leu) + 0.056 TRNA(Lys) + 0.02 TRNA(Met) + 0.04 TRNA(Phe) + 0.043 TRNA(Pro) + 0.059 TRNA(Ser) + 0.066 TRNA(Thr) + 0.008 TRNA(Trp) + 0.03 TRNA(Tyr) + 0.073 TRNA(Val)  (cytosol)

42. 3R 3 Hydroxybutanoyl acyl carrier proteinNADP oxidoreductase
   Acetoacetyl acyl carrier protein + H+ + Nicotinamide adenine dinucleotide phosphate - reduced → 3R 3 Hydroxybutanoyl acyl carrier protein + Nicotinamide adenine dinucleotide phosphate  (cytosol)
   Genes: DKZ31_07090 or DKZ31_09875

43. 3R 3 Hydroxybutanoyl acyl carrier protein hydro lyase
   3R 3 Hydroxybutanoyl acyl carrier protein → But 2 enoyl acyl carrier protein + H2O  (cytosol)
   Genes: ((DKZ31_09850 or LLMG_RS08935_missing) or (lp_1677_missing or DKZ31_09850)) or (DKZ31_09165 or DKZ31_09850 or DKZ31_09890)

44. Malolactic enzyme
   H+ + L-Malate → CO2 + L-Lactate  (cytosol)
   Genes: DKZ31_07430

45. Butyryl acyl carrier proteinmalonyl acyl carrier proteinC acyltransferase decarboxylating
   Butyryl acyl carrier protein + H+ + Malonyl acyl carrier protein → 3 Oxohexanoyl acyl carrier protein + Acyl carrier protein + CO2  (cytosol)
   Genes: DKZ31_09880

46. 3R 3 Hydroxyhexanoyl acyl carrier proteinNADP oxidoreductase
   3 Oxohexanoyl acyl carrier protein + H+ + Nicotinamide adenine dinucleotide phosphate - reduced → 3 Hydroxyhexanoyl acp + Nicotinamide adenine dinucleotide phosphate  (cytosol)
   Genes: DKZ31_07090 or DKZ31_09875

47. 3R 3 Hydroxybutanoyl acyl carrier protein hydro lyase
   3 Hydroxyhexanoyl acp → Trans Hex 2 enoyl acp + H2O  (cytosol)
   Genes: ((DKZ31_09850 or LLMG_RS08935_missing) or (lp_1677_missing or DKZ31_09850)) or (DKZ31_09165 or DKZ31_09850 or DKZ31_09890)

48. Hexanoyl acyl carrier proteinmalonyl CoA C acyltransferase
   Trans Hex 2 enoyl acp + H+ + Nicotinamide adenine dinucleotide - reduced → Hexanoyl acyl carrier protein + Nicotinamide adenine dinucleotide  (cytosol)
   Genes: DKZ31_09910

49. Hexanoyl acyl carrier proteinmalonyl acyl carrier protein C acyltransferase
   H+ + Hexanoyl acyl carrier protein + Malonyl acyl carrier protein → 3 Oxooctanoyl acyl carrier protein + Acyl carrier protein + CO2  (cytosol)
   Genes: DKZ31_09880

50. 3R 3 Hydroxyoctanoyl acyl carrier proteinNADP oxidoreductase
   3 Oxooctanoyl acyl carrier protein + H+ + Nicotinamide adenine dinucleotide phosphate - reduced → 3 Hydroxyoctanoyl acyl carrier protein + Nicotinamide adenine dinucleotide phosphate  (cytosol)
   Genes: DKZ31_07090 or DKZ31_09875

51. 3R 3 Hydroxybutanoyl acyl carrier protein hydro lyase
   3 Hydroxyoctanoyl acyl carrier protein → Trans Oct 2 enoyl acp + H2O  (cytosol)
   Genes: ((DKZ31_09850 or LLMG_RS08935_missing) or (lp_1677_missing or DKZ31_09850)) or (DKZ31_09165 or DKZ31_09850 or DKZ31_09890)

52. Octanoyl acyl carrier proteinmalonyl CoA C acyltransferase
   Trans Oct 2 enoyl acp + H+ + Nicotinamide adenine dinucleotide - reduced → Nicotinamide adenine dinucleotide + Octanoyl acyl carrier protein  (cytosol)
   Genes: DKZ31_09910

53. Octanoyl acyl carrier proteinmalonyl acyl carrier protein C acyltransferase decarboxylating
   H+ + Malonyl acyl carrier protein + Octanoyl acyl carrier protein → 3 Oxodecanoyl acyl carrier protein + Acyl carrier protein + CO2  (cytosol)
   Genes: DKZ31_09880

54. 3R 3 Hydroxydecanoyl acyl carrier proteinNADP oxidoreductase
   3 Oxodecanoyl acyl carrier protein + H+ + Nicotinamide adenine dinucleotide phosphate - reduced → 3R 3 Hydroxydecanoyl acyl carrier protein + Nicotinamide adenine dinucleotide phosphate  (cytosol)
   Genes: DKZ31_07090 or DKZ31_09875

55. 3R 3 Hydroxybutanoyl acyl carrier protein hydro lyase
   3R 3 Hydroxydecanoyl acyl carrier protein → Trans Dec 2 enoyl acyl carrier protein + H2O  (cytosol)
   Genes: ((DKZ31_09850 or LLMG_RS08935_missing) or (lp_1677_missing or DKZ31_09850)) or (DKZ31_09165 or DKZ31_09850 or DKZ31_09890)

56. Decanoyl acyl carrier proteinmalonyl CoA C acyltransferase
   Trans Dec 2 enoyl acyl carrier protein + H+ + Nicotinamide adenine dinucleotide - reduced → Decanoyl acyl carrier protein + Nicotinamide adenine dinucleotide  (cytosol)
   Genes: DKZ31_09910

57. Decanoyl acyl carrier proteinmalonyl acyl carrier protein C acyltransferase
   Decanoyl acyl carrier protein + H+ + Malonyl acyl carrier protein → 3 Oxododecanoyl acyl carrier protein + Acyl carrier protein + CO2  (cytosol)
   Genes: DKZ31_09880

58. 3R 3 Hydroxydodecanoyl acyl carrier proteinNADP oxidoreductase
   3 Oxododecanoyl acyl carrier protein + H+ + Nicotinamide adenine dinucleotide phosphate - reduced → 3 Hydroxydodecanoyl acyl carrier protein + Nicotinamide adenine dinucleotide phosphate  (cytosol)
   Genes: DKZ31_07090 or DKZ31_09875

59. 3R 3 Hydroxybutanoyl acyl carrier protein hydro lyase
   3 Hydroxydodecanoyl acyl carrier protein → Trans Dodec 2 enoyl acyl carrier protein + H2O  (cytosol)
   Genes: ((DKZ31_09850 or LLMG_RS08935_missing) or (lp_1677_missing or DKZ31_09850)) or (DKZ31_09165 or DKZ31_09850 or DKZ31_09890)

60. Dodecanoyl acyl carrier protein malonyl CoA C acyltransferase
   Trans Dodec 2 enoyl acyl carrier protein + H+ + Nicotinamide adenine dinucleotide - reduced → Dodecanoyl acyl carrier protein + Nicotinamide adenine dinucleotide  (cytosol)
   Genes: DKZ31_09910

61. Dodecanoyl acyl carrier proteinmalonyl acyl carrier protein C acyltransferase
   Dodecanoyl acyl carrier protein + H+ + Malonyl acyl carrier protein → 3 Oxotetradecanoyl acyl carrier protein + Acyl carrier protein + CO2  (cytosol)
   Genes: DKZ31_09880

62. 3R 3 Hydroxytetradecanoyl acyl carrier proteinNADP oxidoreductase
   3 Oxotetradecanoyl acyl carrier protein + H+ + Nicotinamide adenine dinucleotide phosphate - reduced → 3R 3 Hydroxytetradecanoyl acyl carrier protein + Nicotinamide adenine dinucleotide phosphate  (cytosol)
   Genes: DKZ31_07090 or DKZ31_09875

63. 3R 3 Hydroxypalmitoyl acyl carrier protein hydro lyase
   3R 3 Hydroxytetradecanoyl acyl carrier protein → Trans Tetradec 2 enoyl acyl carrier protein + H2O  (cytosol)
   Genes: ((DKZ31_09850 or LLMG_RS08935_missing) or (lp_1677_missing or DKZ31_09850)) or (DKZ31_09165 or DKZ31_09850 or DKZ31_09890)

64. Fatty acid enoyl isomerase FabM reaction
   Trans Tetradec 2 enoyl acyl carrier protein ⇌ Cis Tetradec 2 enoyl acyl carrier protein  (cytosol)

65. Tetradecanoyl acyl carrier proteinmalonyl CoA C acyltransferase
   Trans Tetradec 2 enoyl acyl carrier protein + H+ + Nicotinamide adenine dinucleotide - reduced → Nicotinamide adenine dinucleotide + Tetradecanoyl acyl carrier protein  (cytosol)
   Genes: DKZ31_09910

66. Tetradecanoyl acyl carrier proteinmalonyl acyl carrier protein C acyltransferase
   H+ + Malonyl acyl carrier protein + Tetradecanoyl acyl carrier protein → 3 Oxohexadecanoyl acp + Acyl carrier protein + CO2  (cytosol)
   Genes: DKZ31_09880

67. 3R 3 Hydroxypalmitoyl acyl carrier proteinNADP oxidoreductase
   3 Oxohexadecanoyl acp + H+ + Nicotinamide adenine dinucleotide phosphate - reduced → 3R 3 Hydroxypalmitoyl acyl carrier protein + Nicotinamide adenine dinucleotide phosphate  (cytosol)
   Genes: DKZ31_07090 or DKZ31_09875

68. 3R 3 Hydroxypalmitoyl acyl carrier protein hydro lyase
   3R 3 Hydroxypalmitoyl acyl carrier protein → Trans Hexadec 2 enoyl acyl carrier protein + H2O  (cytosol)
   Genes: ((LLMG_RS08935_missing or DKZ31_09850) or (lp_1677_missing or DKZ31_09850)) or (DKZ31_09165 or DKZ31_09850 or DKZ31_09890)

69. Fatty acid enoyl isomerase FabM reaction
   Trans Hexadec 2 enoyl acyl carrier protein ⇌ Cis Hexadec 2 enoyl acyl carrier protein  (cytosol)

70. Hexadecanoyl acyl carrier proteinmalonyl CoA C acyltransferase
   Trans Hexadec 2 enoyl acyl carrier protein + H+ + Nicotinamide adenine dinucleotide - reduced → Hexadecanoyl acyl carrier protein + Nicotinamide adenine dinucleotide  (cytosol)
   Genes: DKZ31_09910

71. Hexadecanoyl acyl carrier proteinmalonyl acyl carrier protein C acyltransferase
   H+ + Hexadecanoyl acyl carrier protein + Malonyl acyl carrier protein → 3 Oxooctadecanoyl acp + Acyl carrier protein + CO2  (cytosol)
   Genes: DKZ31_09880

72. 3R 3 Hydroxyoctadecanoyl acyl carrier proteinNADP oxidoreductase
   3 Oxooctadecanoyl acp + H+ + Nicotinamide adenine dinucleotide phosphate - reduced → 3R 3 Hydroxyoctadecanoyl acyl carrier protein + Nicotinamide adenine dinucleotide phosphate  (cytosol)
   Genes: DKZ31_07090 or DKZ31_09875

73. 3R 3 Hydroxyoctadecanoyl acyl carrier protein hydro lyase
   3R 3 Hydroxyoctadecanoyl acyl carrier protein → Trans Octadec 2 enoyl acyl carrier protein + H2O  (cytosol)
   Genes: ((LLMG_RS08935_missing or DKZ31_09850) or (lp_1677_missing or DKZ31_09850)) or (DKZ31_09165 or DKZ31_09850 or DKZ31_09890)

74. Octadecanoyl acyl carrier proteinmalonyl CoA C acyltransferase
   Trans Octadec 2 enoyl acyl carrier protein + H+ + Nicotinamide adenine dinucleotide - reduced → Nicotinamide adenine dinucleotide + Octadecanoyl acyl carrier protein  (cytosol)
   Genes: DKZ31_09910

75. D-mannitol dehydrogenase
   D-Mannitol + Nicotinamide adenine dinucleotide ⇌ D-Fructose + H+ + Nicotinamide adenine dinucleotide - reduced  (cytosol)
   Genes: DKZ31_06985

76. NADH peroxidase, EC 1.11.1.1
   Hydrogen peroxide + H+ + Nicotinamide adenine dinucleotide - reduced → 2 H2O + Nicotinamide adenine dinucleotide  (cytosol)
   Genes: DKZ31_05905 or (b0606_missing and DKZ31_11220) Closed in the default model.

77. Quinone oxidoreductase
   H+ + Nicotinamide adenine dinucleotide phosphate - reduced + Ubiquinone-8 → Nicotinamide adenine dinucleotide phosphate + Ubiquinol-8  (cytosol)
   Genes: DKZ31_09330

78. NADH oxidase, EC 1.6.3.1, 1.6.3.3
   H+ + Nicotinamide adenine dinucleotide - reduced + O2 → Hydrogen peroxide + Nicotinamide adenine dinucleotide  (cytosol)
   Genes: (LLMG_RS08890_missing or DKZ31_05905) or (lp_0760_missing or lp_0766_missing or lp_1925_missing or lp_1941_missing or DKZ31_05905 or lp_1350_missing)

79. NADH oxidase H2O forming
   2 H+ + 2 Nicotinamide adenine dinucleotide - reduced + O2 → 2 H2O + 2 Nicotinamide adenine dinucleotide  (cytosol)
   Genes: (DKZ31_05905 or LLMG_RS08890_missing) or (lp_0760_missing or lp_0766_missing or lp_1925_missing or lp_1941_missing or DKZ31_05905 or lp_1350_missing) Closed in the default model.

80. Phosphate propanoyltransferase
   3-Hydroxypropionyl-CoA + Phosphate → 3-Hydroxypropionyl phosphate + Coenzyme A  (cytosol)
   Genes: DKZ31_04565

81. Propionate kinase
   3-Hydroxypropionyl phosphate + ADP → 3-Hydroxypropanoate + ATP  (cytosol)
   Genes: DKZ31_04530

82. propanal dehydrogenase (CoA-propanoylating)
   Coenzyme A + Nicotinamide adenine dinucleotide + Propanal ⇌ H+ + Nicotinamide adenine dinucleotide - reduced + Propanoyl-CoA  (cytosol)
   Genes: DKZ31_04540

83. propionate kinase
   ADP + Propanoyl phosphate ⇌ ATP + Propionate (n-C3:0)  (cytosol)
   Genes: DKZ31_04530

84. Peptidoglycan glycosyltransferase
   Undecaprenyl-diphospho-N-acetylmuramoyl-(N-acetylglucosamine)-L-alanyl-D-glutamyl-L-lysyl-D-alanyl-D-alanine → Peptidoglycan + Undecaprenyl diphosphate  (cytosol)
   Genes: (DKZ31_07675 and DKZ31_11115 and DKZ31_02940) or (DKZ31_07675 and DKZ31_11115 and DKZ31_03680)

85. Prenyl transferase
   Farnesyl diphosphate + 4 Isopentenyl diphosphate → All-trans-Heptaprenyl diphosphate + 4 Diphosphate  (cytosol)
   Genes: DKZ31_11250

86. Pyrimidine nucleoside phosphorylase pyrimidine nucleoside
   Phosphate + Pyrimidine nucleoside ⇌ Pyrimidine + Alpha-D-Ribose 1-phosphate  (cytosol)
   Genes: DKZ31_05650

87. quinate dehydrogenase (pyrroloquinoline-quinone)
   PQQ (Pyrroloquinoline-quinone) oxidized form + Quinate → 3-Dehydroquinate + H+ + PQQ (pyrroloquinoline-quinone) reduced form  (cytosol)
   Genes: DKZ31_07100

88. RNA synthesis lactis specific
   0.66 ATP + 0.2 CTP + 0.32 GTP + 0.4 H2O + 0.22 UTP → 0.01 RNA biosynthesis lactis + 0.4 ADP + 0.4 H+ + 0.4 Phosphate + Diphosphate  (cytosol)

89. sirohydrochlorin cobaltochelatase
   Co2+ + Dihydrosirohydrochlorin → cobalt-precorrin2 + 3 H+  (cytosol)
   Genes: DKZ31_04425

90. Precorrin-2 C20-methyltransferase
   S-Adenosyl-L-methionine + cobalt-precorrin2 → S-Adenosyl-L-homocysteine + Cobalt-precorrin 3 + H+  (cytosol)
   Genes: DKZ31_04420

91. Precorrin-3B C17-methyltransferase (EC 2.1.1.131)
   S-Adenosyl-L-methionine + Cobalt-precorrin 3 → S-Adenosyl-L-homocysteine + Cobalt-precorrin 4  (cytosol)
   Genes: DKZ31_04440

92. Precorrin-4 C11-methyltransferase (EC 2.1.1.133)
   S-Adenosyl-L-methionine + Cobalt-precorrin 4 → S-Adenosyl-L-homocysteine + Cobalt-precorrin 5 + H+  (cytosol)
   Genes: DKZ31_04450

93. Precorrin-6A synthase (deacetylating)
   S-Adenosyl-L-methionine + Cobalt-precorrin 5 + H2O → Acetaldehyde + S-Adenosyl-L-homocysteine + Cobalt-precorrin 6 + H+  (cytosol)
   Genes: DKZ31_04445 or DKZ31_04465

94. Precorrin-6X reductase (EC 1.3.1.54)
   Cobalt-precorrin 6 + H+ + Nicotinamide adenine dinucleotide phosphate - reduced → Cobalt-dihydro-precorrin 6 + Nicotinamide adenine dinucleotide phosphate  (cytosol)
   Genes: DKZ31_04435

95. Precorrin-6Y C5,15-methyltransferase [decarboxylating] E.C. 2.1.1.132
   2 S-Adenosyl-L-methionine + Cobalt-dihydro-precorrin 6 → 2 S-Adenosyl-L-homocysteine + CO2 + Cobalt-precorrin 8 + H+  (cytosol)
   Genes: DKZ31_04460 or DKZ31_04455

96. Precorrin-8X methylmutase (EC 5.4.1.2)
   Cobalt-precorrin 8 → Cobyrinate  (cytosol)
   Genes: DKZ31_04470

97. Cobyrinic acid a,c-diamide synthase (EC 6.3.1.-)
   2 ATP + Cobyrinate + 2 L-Glutamine + 2 H2O → 2 ADP + Cob(II)yrinate a,c diamide + 2 L-Glutamate + 2 H+ + 2 Phosphate  (cytosol)
   Genes: DKZ31_04480

98. thiazole phosphate synthesis
   MPT synthase sulfurylated small subunit MoaD SH [default] + 1-deoxy-D-xylulose 5-phosphate [cytosol] + Glycine [cytosol] + Nicotinamide adenine dinucleotide phosphate [cytosol] → 4-Methyl-5-(2-phosphoethyl)-thiazole [cytosol] + MPT synthase small subunit MoaD [default] + CO2 [cytosol] + 2 H2O [cytosol] + 2 H+ [cytosol] + Nicotinamide adenine dinucleotide phosphate - reduced [cytosol]
   Genes: DKZ31_07340

99. Thymidine kinase GTPThymidine
   GTP + Thymidine → DTMP + GDP + H+  (cytosol)
   Genes: DKZ31_06820

100. Aromatic amino acid aminotransferase tyrosine
   4-Methyl-2-oxopentanoate + L-Tyrosine ⇌ 3-(4-Hydroxyphenyl)pyruvate + L-Leucine  (cytosol)
   Genes: DKZ31_09680

101. Aromatic amino acid aminotransferase tyrosine
   (S)-3-Methyl-2-oxopentanoate + L-Tyrosine ⇌ 3-(4-Hydroxyphenyl)pyruvate + L-Isoleucine  (cytosol)
   Genes: DKZ31_09680 or DKZ31_09975

102. Aromatic amino acid aminotransferase tyrosine
   Phenylpyruvate + L-Tyrosine ⇌ 3-(4-Hydroxyphenyl)pyruvate + L-Phenylalanine  (cytosol)
   Genes: DKZ31_09680

103. Aromatic amino acid aminotransferase tyrosine
   Indolepyruvate + L-Tyrosine ⇌ 3-(4-Hydroxyphenyl)pyruvate + L-Tryptophan  (cytosol)
   Genes: DKZ31_09680 or DKZ31_09975

104. Aromatic amino acid aminotransferase phenylalanine
   Indolepyruvate + L-Phenylalanine ⇌ Phenylpyruvate + L-Tryptophan  (cytosol)
   Genes: DKZ31_09680

105. Aromatic amino acid aminotransferase phenylalanine
   4-Methyl-2-oxopentanoate + L-Phenylalanine ⇌ L-Leucine + Phenylpyruvate  (cytosol)
   Genes: DKZ31_09680

106. Aromatic amino acid aminotransferase tryptophan
   4-Methyl-2-oxopentanoate + L-Tryptophan ⇌ Indolepyruvate + L-Leucine  (cytosol)
   Genes: DKZ31_09680

107. Aromatic amino acid aminotransferase tryptophan
   (S)-3-Methyl-2-oxopentanoate + L-Tryptophan ⇌ L-Isoleucine + Indolepyruvate  (cytosol)
   Genes: DKZ31_09680 or DKZ31_03625

108. Aromatic amino acid aminotransferase phenylalanine
   (S)-3-Methyl-2-oxopentanoate + L-Phenylalanine ⇌ L-Isoleucine + Phenylpyruvate  (cytosol)
   Genes: DKZ31_09680 or DKZ31_03090

Genes: DKZ31_01755, DKZ31_09480, LLMG_RS08960_missing, DKZ31_10550, DKZ31_07335, lp_1672_missing, DKZ31_09865, DKZ31_03735, DKZ31_04475, DKZ31_04355, DKZ31_04360, DKZ31_03075, DKZ31_07580, DKZ31_04535, DKZ31_06785, DKZ31_04480, DKZ31_05725, lp_1696_missing, DKZ31_02615, DKZ31_05830, DKZ31_04420, DKZ31_04440, DKZ31_04450, DKZ31_04460, DKZ31_04455, DKZ31_04435, DKZ31_04470, DKZ31_04445, DKZ31_04465, lp_1177_missing, lp_1178_missing, DKZ31_02370, DKZ31_02340, lp_1181_missing, lp_1182_missing, lp_1183_missing, lp_1184_missing, lp_1185_missing, DKZ31_08255, DKZ31_08260, DKZ31_08970, lp_1201_missing, lp_1202_missing, lp_1203_missing, lp_1204_missing, lp_1205_missing, DKZ31_08315, lp_1215_missing, lp_1216_missing, lp_1220_missing, lp_1221_missing, lp_1222_missing, lp_1224_missing, lp_1225_missing, lp_1226_missing, lp_1227_missing, lp_2099_missing, lp_2100_missing, lp_2101_missing, lp_2102_missing, lp_2103_missing, lp_2104_missing, lp_2106_missing, lp_2107_missing, lp_2108_missing, DKZ31_04140, LLMG_RS12135_missing, DKZ31_09220, DKZ31_06295, LLMG_RS06170_missing, DKZ31_10540, DKZ31_10535, DKZ31_10525, lp_2017_missing, lp_1406_missing, DKZ31_08080, DKZ31_03220, DKZ31_09910, DKZ31_11245, DKZ31_09150, DKZ31_09145, DKZ31_07420, DKZ31_02530, lp_1731_missing, DKZ31_11405, lp_0826_missing, DKZ31_02030, DKZ31_02035, DKZ31_02025, LLMG_RS00930_missing, DKZ31_03630, DKZ31_09850, LLMG_RS08935_missing, lp_1677_missing, DKZ31_09165, DKZ31_09890, DKZ31_07090, DKZ31_09875, DKZ31_07430, DKZ31_09880, DKZ31_06985, DKZ31_05905, b0606_missing, DKZ31_11220, DKZ31_09330, LLMG_RS08890_missing, lp_0760_missing, lp_0766_missing, lp_1925_missing, lp_1941_missing, lp_1350_missing, DKZ31_04565, DKZ31_04540, DKZ31_04530, DKZ31_07675, DKZ31_11115, DKZ31_02940, DKZ31_03680, DKZ31_07145, DKZ31_04985, DKZ31_11250, DKZ31_05650, DKZ31_07100, DKZ31_04425, DKZ31_07340, DKZ31_06820, DKZ31_02955, DKZ31_09680, DKZ31_03090, DKZ31_03625, DKZ31_09975